AGORA2 Helicobacter pylori Hp P 30: Propanoate metabolism
Organism: Helicobacter pylori Hp P 30
5 reactions and 7 genes.
Reactions are grouped by the subsystem they have in other AGORA2 strains.

reaction | equation | compartment | EC | gene rule | PMID
Acetate Coenzyme A Ligase (ADP-Forming) | ATP + CoA + Propionate -> ADP + phosphate + Propanoyl-CoA | cytoplasm | 6.2.1.13 | (WP_001175430.1 or AYS07_RS05065) and unknown gene | -
S 2 Methyl 3 oxopropanoyl CoA pyruvate carboxyltransferase | (S)-methylmalonyl-CoA(5-) + Pyruvate <-> Oxaloacetate + Propanoyl-CoA | cytoplasm | - | WP_001124567.1 or AYS07_RS04880 | -
Malonyl CoA pyruvate carboxytransferase | Malonyl-CoA + Pyruvate <-> Acetyl-CoA + Oxaloacetate | cytoplasm | - | AYS07_RS04880 or WP_001124567.1 | -
(S)-Methylmalonyl-CoA hydrolase | H2O + (S)-methylmalonyl-CoA(5-) <-> Methylmalonate + CoA + H+ | cytoplasm | - | AYS07_RS07335 | -
3-Oxopropanoate:NADP+ oxidoreductase (decarboxylating, CoA-acetylating) | CoA + 3-oxopropanoate + NADP+ <-> H+ + Malonyl-CoA + NADPH | cytoplasm | - | AYS07_RS02640 or WP_000860860.1 | -